AGORA2 Escherichia coli AD30: Beta-alanine metabolism
Organism: Escherichia coli AD30
8 reactions and 16 genes.

reaction | equation | compartment | EC | gene rule | PMID
Aminobutyraldehyde Dehydrogenase | 4-Aminobutanal + H2O + NAD+ -> 4-Aminobutanoate + 2 H+ + NADH | cytosol | 1.2.1.-, 1.2.1.19, 1.2.1.3 | (WP_000115937.1 or WP_000153502.1 or WP_000183978.1) or (ECAD30_RS10175 or WP_000799956.1) or ECAD30_RS01325 | -
4-Aminobutyraldehyde:nad[c]+ oxidoreductase | 4-Aminobutanal + H2O + NADP+ <-> 4-Aminobutanoate + 2 H+ + NADPH | cytosol | 1.2.1.3 | WP_000183978.1 or WP_000153502.1 or WP_000115937.1 | -
Aspartate 1-Decarboxylase | L-aspartate + H+ -> beta-alanine + CO2 | cytosol | 4.1.1.11, 4.1.1.15 | 1169664.3.1306.peg | -
beta-Alanyl-N(pai)-methyl-L-histidine hydrolase | Anserine + H2O <-> 3-Methylhistidine + beta-alanine | cytosol | - | WP_000444554.1 | -
N-(D-1-carboxyethyl)-beta-alanine:NAD+ oxidoreductase(beta-alanine-forming) | beta-Alanopine + H2O + NAD+ <-> beta-alanine + H+ + NADH + Pyruvate | cytosol | - | WP_000624375.1 or ECAD30_RS16360 or ECAD30_RS0125255 | -
N-Acetyl-beta-alanine amidohydrolase | H2O + N-Acetyl-beta-alanine <-> Acetate + beta-alanine | cytosol | - | WP_001326623.1 or WP_000271153.1 or ECAD30_RS08415 | -
beta-Alanyl-CoA cmmonia-lyase | beta-Alanyl-CoA <-> H+ + Ammonium + acryloyl-CoA(4-) | cytosol | - | WP_001230087.1 or ECAD30_RS05055 | -
Beta-Aminopropion Aldehyde:NAD+ Oxidoreductase | beta-Aminopropion aldehyde + H2O + NAD+ -> beta-alanine + 2 H+ + NADH | cytosol | - | (WP_000115937.1 or WP_000153502.1 or WP_000183978.1) or ECAD30_RS01325 | -